Lactobacillus plantarum strain RI-405 (Tjmoutinho/Lactobacillus): Amino sugar and nucleotide sugar metabolism
Organism: Lactiplantibacillus plantarum
14 reactions and 17 genes.
The model file names no subsystems; reactions are grouped by the subsystem or pathway that their identifiers have in BiGG, VMH, KEGG or MetaCyc, so a group may be only a fragment of its pathway.

reaction | equation | compartment | EC | gene rule | PMID
rxn02975_c: CDP-3,6-dideoxy-D-glucose 2-epimerase | CDPparatose <=> CDPtyvelose | cytosol | 5.1.3.10 | 1590_._363_._peg_._2819 or 1590_._363_._peg_._3058 | -
rxn01484_c: N-Acetyl-D-glucosamine-6-phosphate amidohydrolase | H2O + N-Acetyl-D-glucosamine 6-phosphate <=> Acetate + D-Glucosamine phosphate | cytosol | 3.5.1.25 | 1590_._363_._peg_._451 | -
rxn00552_c: D-glucosamine-6-phosphate aminohydrolase (ketol isomerizing) | H2O + D-Glucosamine phosphate => NH3 + D-fructose-6-phosphate | cytosol | 3.5.99.6 | 1590_._363_._peg_._2578 | -
rxn01485_c: D-Glucosamine 1-phosphate 1,6-phosphomutase | D-Glucosamine1-phosphate <=> D-Glucosamine phosphate | cytosol | 5.4.2.10 | 1590_._363_._peg_._471 | -
rxn01506_c: N-Acetyl-D-glucosamine 6-phosphate 2-epimerase | N-Acetyl-D-glucosamine 6-phosphate <=> N-Acetylmannosamine 6-phosphate | cytosol | 5.1.3.9 | 1590_._363_._peg_._2457 | -
rxn01951_c: ATP:N-acyl-D-mannosamine 6-phosphotransferase | ATP + N-Acetyl-D-mannosamine <=> ADP + H+ + N-Acetylmannosamine 6-phosphate | cytosol | 2.7.1.60 | 1590_._363_._peg_._2204 or 1590_._363_._peg_._8 | -
rxn02285_c: UDP-N-acetylmuramate:NADP+ oxidoreductase | NADP + UDP-MurNAc <=> NADPH + H+ + UDP-N-acetylglucosamine enolpyruvate | cytosol | 1.1.1.158, 1.3.1.98 | 1590_._363_._peg_._477 | -
rxn00461_c: Phosphoenolpyruvate:UDP-N-acetyl-D-glucosamine 1-carboxyvinyl-transferase | UDP-N-acetylglucosamine + Phosphoenolpyruvate <=> Phosphate + UDP-N-acetylglucosamine enolpyruvate | cytosol | 2.5.1.7 | 1590_._363_._peg_._1742 or 1590_._363_._peg_._2005 | -
rxn03638_c: Acetyl-CoA:D-glucosamine-1-phosphate N-acetyltransferase | Acetyl-CoA + D-Glucosamine1-phosphate => CoA + H+ + N-Acetyl-D-glucosamine1-phosphate | cytosol | 2.3.1.157 | 1590_._363_._peg_._2024 and 1590_._363_._peg_._2024 | -
rxn00293_c: UTP:N-acetyl-alpha-D-glucosamine-1-phosphate uridylyltransferase | UTP + N-Acetyl-D-glucosamine1-phosphate <=> PPi + UDP-N-acetylglucosamine | cytosol | 2.7.7.23 | (1590_._363_._peg_._2024 and 1590_._363_._peg_._2024) or 1590_._363_._peg_._81 | -
rxn00292_c: UDP-N-acetyl-D-glucosamine 2-epimerase | H2O + UDP-N-acetylglucosamine => UDP + N-Acetyl-D-mannosamine | cytosol | 3.2.1.183, 5.1.3.14 | 1590_._363_._peg_._2819 or 1590_._363_._peg_._3058 | -
rxn00295_c: UDP-N-acetyl-D-glucosamine 4-epimerase | UDP-N-acetylglucosamine <=> UDP-N-acetyl-D-galactosamine | cytosol | 5.1.3.2, 5.1.3.7 | 1590_._363_._peg_._1872 or 1590_._363_._peg_._2746 or 1590_._363_._peg_._909 | -
rxn00297_c: UDP-N-acetyl-D-glucosamine 2-epimerase | UDP-N-acetylglucosamine <=> UDP-N-acetyl-D-mannosamine | cytosol | 5.1.3.14 | 1590_._363_._peg_._2819 or 1590_._363_._peg_._3058 | -
rxn01455_c: ATP:D-galacturonate 1-phosphotransferase | ATP + D-Galacturonate <=> ADP + H+ + D-Galacturonate 1-phosphate | cytosol | 2.7.1.44 | 1590_._363_._peg_._3011 | -